One subsystem of SRR9206474.asm1 (Gibbons-Lab/2021_microbiome_course_data), a genome-scale metabolic model of an organism or community that the file does not name: 4 reactions and 3 genes.
The model file names no subsystems; reactions are grouped by the subsystem or pathway that their identifiers have in BiGG, VMH, KEGG or MetaCyc, so a group may be only a fragment of its pathway.

- Dihydroxyacetone phosphate + H2O -> Dihydroxyacetone + Phosphate in the cytosol. Alkaline phosphatase, encoded by k141_1100_17.
- Dihydrolipoamide + Isobutyryl-CoA <-> S-(2-Methylpropanoyl)-dihydrolipoamide + Coenzyme A + H+ in the cytosol. 2-methylpropanoyl-CoA enzyme N6-dihydrolipoyllysine, no gene assigned.
- 3-Methyl-2-oxobutanoate + Lipoamide -> S-(2-Methylpropanoyl)-dihydrolipoamide + CO2 in the cytosol. BKDA2, encoded by k141_483_16.
- H2O + Nicotinamide adenine dinucleotide <-> AMP + NMN + 2 H+ in the cytosol. NAD diphosphatase, peroxisomal, encoded by k141_1885_39.

Genes: k141_1100_17, k141_483_16, k141_1885_39

Subsystem: Lipid Metabolism